halo_metacycmodel_80 (Halo-GEM): Reactions with no subsystem (part 1 of 2)
Organism: an organism that the file does not name
443 reactions and 571 genes.

- L-iditol + NAD+ ⇌ keto-L-sorbose + NADH + H+ in the system. L-iditol dehydrogenase;L-iditol 2-dehydrogenase (EC 1.1.1.14), encoded by g3531.
- 1-stearoyl-sn-glycerol 3-phosphate + Palmitoyl-ACP → Acyl carrier protein + 1-stearoyl-2-palmitoyl-sn-glycerol 3-phosphate in the system. 1-acylglycerol-3-phosphate O-palmitoyltransferase (EC 2.3.1.51), encoded by g2395.
- 2-ACYL-GPE + Acyl-[acyl-carrier protein] ⇌ Acyl carrier protein + L-1-PHOSPHATIDYL-ETHANOLAMINE in the system. 2-acylglycerophosphoethanolamine acyltransferase (EC 2.3.1.40), encoded by g2791.
- Acyl carrier protein + ATP + octanoate → AMP + Octanoyl-ACP + diphosphate in the system. acyl-ACP synthetase (EC 6.2.1.47), encoded by g2791.
- A(H2) + Heptadecanoyl-ACPs + malonyl-CoA + H+ ⇌ Acyl carrier protein + an oxidized electron carrier + 2 CO2 + CoA + 1-octadecene in the system. heptadecanoyl-[acp] elongase/decarboxylase, encoded by g3138. PMID 21531827.
- Acyl carrier protein + ATP + CPD66-39 → AMP + diphosphate + Saturated-Fatty-Acyl-ACPs in the system. acyl-ACP synthetase, encoded by g2791.
- an oxidized electron carrier + Aldoses + H2O → Aldonic-Acids + A(H2) + H+ in the system. aldose sugar dehydrogenase, encoded by g0957.
- 2-methylthio-N-dimethylallyladenosine37 in tRNA + A(H2) + 2 S-Adenosyl-L-methionine + S-sulfanyl-[sulfur acceptor] → S-adenosyl-L-homocysteine + an oxidized electron carrier + 5'-deoxyadenosine + 2-methylsulfanyl-N6-dimethylallyladenosine37 in tRNA + L-methionine + 2 H+ + Unsulfurated-Sulfur-Acceptors in the system. isopentenyl-adenosine tRNA methylthiolase (EC 2.8.4.3), encoded by g3151.
- an oxidized electron carrier + (R)-2-hydroxyglutarate → 2-oxoglutarate + A(H2) in the system. D-2-hydroxyglutarate dehydrogenase (EC 1.1.99.39), encoded by g2637 or g2638.
- 2-oxoglutarate + oxygen + L-proline → trans-4-hydroxy-L-proline + CO2 + succinate in the system. L-proline trans-4-hydroxylase (EC 1.14.11.57), encoded by g1253.
- hydrogen sulfide + O-succinyl-L-homoserine ⇌ L-homocysteine + H+ + succinate in the system. O-succinyl-L-homoserine sulfhydrylase (EC 2.5.1.48), encoded by g3643.
- (S)-citramalate + succinyl-CoA ⇌ (3S)-citramalyl-CoA + succinate in the system. succinatemdashcitramalate CoA-transferase (EC 2.8.3.22), encoded by g1376.
- 2-oxoglutarate + 50S-Ribosomal-subunit-protein-L16-Arg + oxygen → (3R)-3-hydroxy-L-arginine residue + CO2 + succinate in the system. protein-arginine oxygenase (EC 1.14.11.47), encoded by g3074.
- (S)-2-hydroxyglutarate + NAD+ ⇌ 2-oxoglutarate + NADH + H+ in the system. 2-oxoglutarate reductase ((S)-2-hydroxyglutarate-forming) (EC 1.1.1.399), encoded by g1732.
- A(H2) + selenate → an oxidized electron carrier + selenite + H2O in the system. selenate reductase (EC 1.97.1.9), encoded by g1419.
- A(H2) + hydrogen peroxide → an oxidized electron carrier + 2 H2O in the system. hydroperoxidase;catalase-peroxidase (EC 1.11.1.21), encoded by g1535.
- A(H2) + L-selenocysteine → an oxidized electron carrier + L-alanine + 2 H+ + selenide in the system. selenocysteine lyase (EC 4.4.1.16), encoded by g3319.
- C15812 + Unsulfurated-Sulfur-Acceptors ⇌ -Cys- + S-sulfanyl-[sulfur acceptor] in the system. S-sulfanyl-[cysteine desulfurase]:[acceptor protein cysteine] sulfurtransferase;[cysteine desulfurase]-S-sulfanylcysteine:[acceptor protein]-cysteine sulfurtransferase, encoded by g2613. PMID 12714048.
- L-cysteine + Unsulfurated-Sulfur-Acceptors → L-alanine + S-sulfanyl-[sulfur acceptor] in the system. cysteine desulfurtrase;cysteine desulfurase;L-cysteine desulfurase (EC 2.8.1.7), encoded by g2613 or g3319.
- glycerol + L-1-PHOSPHATIDYL-ETHANOLAMINE → ethanolamine + L-1-PHOSPHATIDYL-GLYCEROL in the system. phosphatidylglycerol synthase, encoded by g1131 or g3904.
- ATP + L-1-PHOSPHATIDYL-GLYCEROL → ADP + 1-(3-sn-phosphatidyl)-sn-glycerol 3-phosphate + H+ in the system. lipid kinase, encoded by g0421.
- L-1-PHOSPHATIDYL-GLYCEROL + MDO-D-Glucoses ⇌ CPD-16400 + 1,2-Diacyl-sn-glycerol + H+ in the system. phosphoglycerol transferase (EC 2.7.8.20), encoded by g1937.
- L-1-PHOSPHATIDYL-ETHANOLAMINE + H2O → 2-ACYL-GPE + Fatty-Acids + H+ in the system. phospholipase A1 (EC 3.1.1.32), encoded by g3182.
- 2-ACYL-GPE + H2O → Carboxylates + sn-glycero-3-phosphoethanolamine + H+ in the system. 2-acyl-lysophospholipase;2-acyl lysophospholipase, encoded by g3182.
- L-1-PHOSPHATIDYL-ETHANOLAMINE + H2O → 2-LYSOPHOSPHATIDYLETHANOLAMINES + Fatty-Acids + H+ in the system. phospholipase A2 (EC 3.1.1.4), encoded by g3182.
- 2-LYSOPHOSPHATIDYLETHANOLAMINES + H2O → Carboxylates + sn-glycero-3-phosphoethanolamine + H+ in the system. 1-acyl-lysophospholipase;1-acyl lysophospholipase (EC 3.1.1.5), encoded by g3182.
- Diacylglycerol-Prolipoproteins + L-1-PHOSPHATIDYL-ETHANOLAMINE → 2-ACYL-GPE + H+ + N-acyl-(S-1,2-diacyl-sn-glyceryl)-L-cysteine residue in the system. apolipoprotein N-acyltransferase (EC 2.3.1.269), encoded by g3147.
- Nucleoside-3-5-bisphosphate + H2O → Nucleoside-Monophosphates + phosphate in the system. 3',5'-nucleoside bisphosphate phosphatase (EC 3.1.3.97), encoded by g2723.
- ATP + isopentenol → ADP + dimethylallyl phosphate + H+ in the system. isopentenol kinase, encoded by g2153.
- dimethylallyl phosphate + FMNH2 → prenylated FMNH2 + phosphate in the system. flavin prenyltransferase;FMN prenyltransferase (EC 2.5.1.129), encoded by g3552.
- L-homoserine ⇌ D-homoserine in the system. homoserine racemase, encoded by g2976.
- glyoxal + H2O → glycolate + H+ in the system. glyoxalase III, encoded by g1200.
- ETR-Quinones + glycolate → ETR-Quinols + glyoxylate in the system. glycolate dehydrogenase (EC 1.1.99.14), encoded by g1103 or g1104 or g1105.
- ETR-Quinols + (2S)-2-amino-4-[(R)-methylsulfinyl]butanoic acid residue → ETR-Quinones + Protein-L-methionine + H2O in the system. periplasmic protein-L-methionine-(R)-S-oxide reductase, encoded by g2775 or g2776.
- choline + ETR-Quinones → betaine aldehyde + ETR-Quinols in the system. choline dehydrogenase (EC 1.1.99.1), encoded by g0164. PMID 3512525.
- ETR-Quinols + (2S)-2-amino-4-[(S)-methylsulfinyl]butanoic acid residue → ETR-Quinones + Protein-L-methionine + H2O in the system. periplasmic protein-L-methionine-(S)-S-oxide reductase, encoded by g2775 or g2776.
- (S)-2-hydroxybutanoate + ETR-Quinones → 2-oxobutanoate + ETR-Quinols in the system. (S)-2-hydroxybutanoate dehydrogenase, encoded by g2000 or g3828.
- D-Amino-Acids + ETR-Quinones + H2O → 2-Oxo-carboxylates + ammonium + ETR-Quinols in the system. D-amino acid dehydrogenase;D-amino-acid:quinone oxidoreductase (deaminating) (EC 1.4.5.1), encoded by g1490.
- betaine aldehyde hydrate + ETR-Quinones → glycine betaine + ETR-Quinols + H+ in the system. betaine aldehyde dehydrogenase, encoded by g0164.
- ETR-Quinones + NADH-P-OR-NOP + H+ → ETR-Quinols + NAD(P)+ in the system. quinone oxidoreductase;quinone reductase;NAD(P)H:quinone oxidoreductase;NAD(P)H dehydrogenase (quinone) (EC 1.6.5.2), encoded by g0732.
- UDP-N-acetyl-alpha-D-galactosamine + 2 NAD(P)+ + H2O → UDP-N-acetyl-alpha-D-galactosaminouronate + 2 NADH-P-OR-NOP + 3 H+ in the system. UDP-N-acetylgalactosamine 6-dehydrogenase, encoded by g0567. PMID 10931835.
- Dihydropteridine + NADH-P-OR-NOP + H+ → Tetrahydropteridine + NAD(P)+ in the system. Dihydropteridine reductase;dihydropteridine reductase (EC 1.5.1.34), encoded by g0151.
- 3,4-dehydrothiomorpholine-3-carboxylate + NADH-P-OR-NOP + 2 H+ → NAD(P)+ + thiomorpholine-3-carboxylate in the system. ketimine reductase (EC 1.5.1.25), encoded by g2628.
- NADH-P-OR-NOP + 2 nitric oxide + 2 oxygen → NAD(P)+ + 2 nitrate + H+ in the system. nitric oxide dioxygenase (EC 1.14.12.17), encoded by g0151.
- Ox-Thioredoxin + Protein-L-methionine + H2O ⇌ (2S)-2-amino-4-[(R)-methylsulfinyl]butanoic acid residue + Red-Thioredoxin in the system. protein-methionine-S-oxide reductase (EC 1.8.4.12), encoded by g0617 or g3104.
- (2S)-2-amino-4-[(S)-methylsulfinyl]butanoic acid residue + Red-Thioredoxin → Ox-Thioredoxin + Protein-L-methionine + H2O in the system. protein-methionine-S-oxide reductase (EC 1.8.4.11), encoded by g0886 or g3879.
- Alkyl-Hydro-Peroxides + Red-Thioredoxin → Alcohols + Ox-Thioredoxin + H2O in the system. peroxiredoxin;lipid hydroperoxide peroxidase;thiol peroxidase (EC 1.11.1.15), encoded by g1168 or g2872 or g2989. PMID 12033427.
- L-methionine-(S)-S-oxide + Red-Thioredoxin → L-methionine + Ox-Thioredoxin + H2O in the system. methionine-S-sulfoxide reductase;methionine sulfoxide reductase (EC 1.8.4.13), encoded by g0886 or g3879.
- L-methionine-(R)-S-oxide + Red-Thioredoxin → L-methionine + Ox-Thioredoxin + H2O in the system. methionine sulfoxide reductase;methionine-(R)-sulfoxide reductase (EC 1.8.4.14), encoded by g0617 or g3104 or g3662.
- glyoxylate + NADPH + H+ → glycolate + NADP+ in the system. glyoxylate reductase;glyoxylate reductase (NADP+) (EC 1.1.1.79), encoded by g1049 or g3620.
- (4S)-4-hydroxy-2-oxoglutarate ⇌ glyoxylate + pyruvate in the system. 2-keto-4-hydroxyglutarate aldolase (EC 4.1.3.42), encoded by g3429. PMID 4560498, 1339418.
- D-alanine + pyridoxal 5'-phosphate ⇌ pyridoxamine 5'-phosphate + pyruvate in the system. D-alanine transaminase, encoded by g0652 or g2359.
- 5-oxyacetylU34-tRNA + S-Adenosyl-L-methionine → 5-methoxycarbonylmethoxyU34-tRNA + S-adenosyl-L-homocysteine in the system. tRNA cmo5U34 methyltransferase, encoded by g0479.
- 5-methoxycarbonylmethoxyU34-tRNA + S-Adenosyl-L-methionine → S-adenosyl-L-homocysteine + H+ + a 5-(methoxycarbonylmethoxy)-2'-O-methyluridine34 in tRNA in the system. tRNA (5-methoxycarbonylmethoxyuridine)-ribose methyltransferase, encoded by g1873.
- acetyl-CoA + spermidine → CoA + N8-acetylspermidine + H+ in the system. spermidine N8-acetyltransferase (EC 2.3.1.57), encoded by g2821. PMID 8077207.
- NADH + H+ + D-ribulose 5-phosphate → 1-deoxy-D-xylulose 5-phosphate + NAD+ + H2O in the system. D-ribulose 5-phosphate 1-dehydrogenase, encoded by g2328. PMID 25326299.
- isobutanal + NADPH + H+ → isobutanol + NADP+ in the system. isobutyraldehyde reductase, encoded by g0803.
- ATP + N6-L-threonylcarbamoyladenine37-tRNAs → ADP + Cyclic-N6-threonylcarbamoyl-A37-tRNAs + H+ + phosphate in the system. tRNA threonylcarbamoyladenosine dehydratase, encoded by g2547.
- N6-L-threonylcarbamoyladenine37-tRNAs + S-Adenosyl-L-methionine → S-adenosyl-L-homocysteine + N6-met-threonylcarbamoyl-A37-tRNAs + H+ in the system. tRNA m6t6A37 methyltransferase, encoded by g1147.
- phenylacetyl-CoA + H2O → CoA + phenylacetate + H+ in the system. phenylacetyl-CoA thioesterase, encoded by g1631.
- 1-chloro-2,4-dinitrobenzene + glutathione → chloride + H+ + 2,4-dinitrophenyl-S-glutathione in the system. glutathione transferase;1-chloro-2,4-dinitrobenzene glutathione S-transferase (EC 2.5.1.18), encoded by g1738 or g2251.
- m7GTP + H2O → N7-methylguanosine 5'-phosphate + diphosphate + H+ in the system. m7GTP pyrophosphatase, encoded by g0326.
- 6-(glutathion-S-yl)-2-methylhydroquinone + glutathione → toluquinol + glutathione disulfide in the system. S-glutathionyl-hydroquinone reductase (EC 1.8.5.7), encoded by g2866.
- 3-methylcrotonoyl-CoA-carboxylase-lysine + NADPH + oxygen + H+ → EF-P-lysyl-hydroxylysine + NADP+ + H2O in the system. EF-P-Lys34 hydroxylase, encoded by g3292.
- 2-hydroxy-dATP + H2O → 2-hydroxy-dAMP + diphosphate + H+ in the system. oxidized nucleoside triphosphate pyrophosphohydrolase;2-hydroxy-dATP diphosphatase (EC 3.6.1.56), encoded by g0344. PMID 11756418, 11139615.
- 23S-rRNA-guanine-2069 + S-Adenosyl-L-methionine → 23S-rRNA-N7-methylguanine-2069 + S-adenosyl-L-homocysteine in the system. 23S rRNA m7G2069 methyltransferase (EC 2.1.1.264), encoded by g3095 or g3096.
- glycerol 2-phosphate + H2O → glycerol + phosphate in the system. glycerol-2-phosphate phosphatase;glycerol-2-phosphatase (EC 3.1.3.19), encoded by g2617 or g2814.
- 16S-rRNA-guanine1516 + S-Adenosyl-L-methionine → 16S-rRNA-N2methylguanine1516 + S-adenosyl-L-homocysteine + H+ in the system. 16S rRNA m2G1516 methyltransferase (EC 2.1.1.242), encoded by g1132.
- ADP + (S)-NADHX → AMP + NADH + H+ + phosphate in the system. (S)-NADHX dehydratase (EC 4.2.1.136), encoded by g0435. PMID 21994945.
- ATP + L-glutamate + a [protein] C-terminal L-glutamate → ADP + CPD0-2471 + H+ + phosphate in the system. ribosomal protein S6 modification, encoded by g3323.
- NADH + H+ + 2 Quinones → NAD+ + 2 Semiquinones in the system. FMN dependent NADH:quinone reductase,, encoded by g0727.
- 4-hydroxy-L-threonine ⇌ glycine + glycolaldehyde in the system. 4-hydroxy-L-threonine aldolase, encoded by g2818.
- 3-phosphooxypyruvate + H2O → hydroxypyruvate + phosphate in the system. 3-phosphohydroxypyruvate phosphatase, encoded by g2995.
- hydroxypyruvate ⇌ tartronate semialdehyde in the system. hydroxypyruvate isomerase (EC 5.3.1.22), encoded by g3356.
- NADPH + hydroxypyruvate + H+ → (R)-glycerate + NADP+ in the system. hydroxypyruvate reductase, encoded by g1049 or g3620.
- 2-O-(alpha-D-glucopyranosyl)-D-glycerate + phosphate ⇌ alpha-D-glucopyranose 1-phosphate + (R)-glycerate in the system. glucosylglycerate phosphorylase (EC 2.4.1.352), encoded by g0635.
- bromoacetate + glutathione → bromide + S-(acet-2-yl)-glutathione + H+ in the system. bromoacetate dehalogenase, encoded by g0242.
- ITP + H2O → IMP + diphosphate + H+ in the system. inosine triphosphate pyrophosphatase (EC 3.6.1.66, 3.6.1.9), encoded by g1918.
- IMP + H2O → ribose-5-phosphate + hypoxanthine in the system. inosinate nucleosidase (EC 3.2.2.12), encoded by g3935.
- 2-hydroxyethyldisulfide + 2 glutathione → 2 2-mercaptoethanol + glutathione disulfide in the system. 2-hydroxyethyldisulfide reductase, encoded by g1100 or g2975.
- 2-3-4-Saturated-L-Phosphatidates + CTP + H+ → CDP-1,2-diglyceride + diphosphate in the system. CTP:2,3,4-saturated L-phosphatidate cytidylyltransferase (EC 2.7.7.41), encoded by g2464.
- GTP + H2O → GDP + H+ + phosphate in the system. GTPase;GTP triphosphatase;GTP phosphatase;GTP phosphohydrolase;GTPase, ribosome-stimulated (EC 3.6.5.1, 3.6.5.2, 3.6.5.3, 3.6.5.4, 3.6.5.5, 3.6.5.6, 3.6.1.15), encoded by g0279 or g0282 or g0429 or g0438 or g1028 or g1430 or g2101 or g2116 or g2117 or g2293 or g2552 or g2603 or g3912.
- CPD0-1192 + H2O → acetate + partially deacetylated poly-beta-1,6-N-acetyl-D-glucosamine in the system. poly-beta-1,6-N-acetyl-D-glucosamine N-deacetylase, encoded by g3866.
- methyl red + 2 NADH + 2 H+ → anthranilate + N,N-dimethyl-1,4-phenylenediamine + 2 NAD+ in the system. FMN dependent NADH-azoreductase (EC 1.7.1.17), encoded by g0727.
- (S)-2-hydroxyglutarate + oxygen → 2-oxoglutarate + hydrogen peroxide in the system. L-2-hydroxyglutarate oxidase, encoded by g0224.
- 2 GTP → cyclic di-3',5'-guanylate + 2 diphosphate in the system. diguanylate cyclase (EC 2.7.7.65), encoded by g0191 or g0510 or g0526 or g0743 or g0837 or g0922 or g0931 or g1397 or g1412 or g1526 or g1597 or g1708 or g2064 or g2808 or g3539 or g3650.
- cyclic di-3',5'-guanylate + H2O → 5'-phosphoguanylyl(3'rarr5')guanosine + H+ in the system. c-di-GMP phosphodiesterase;cyclic di-GMP phosphodiesterase (EC 3.1.4.52), encoded by g0048 or g0188 or g0798 or g0902 or g0927 or g1008 or g1431 or g1525 or g1580 or g1581 or g1586 or g1595 or g1598 or g1810 or g2079 or g2240 or g2252 or g2669.
- ALLO-THR → acetaldehyde + glycine in the system. allothreonine acetaldehyde-lyase (glycine-forming), encoded by g0652 or g2359.
- ADP + ATP + H+ → bis(5'-adenosyl) triphosphate + diphosphate in the system. Ap3A synthetase, encoded by g2419.
- 2 ATP + H+ → bis(5'-adenosyl) tetraphosphate + diphosphate in the system. Ap4A synthetase, encoded by g2419.
- bis(5'-adenosyl) tetraphosphate + H2O → 2 ADP + 2 H+ in the system. diadenosine tetraphosphatase (EC 3.6.1.41), encoded by g0984.
- General-Protein-Substrates + H2O → 2 H+ + 2 C-terminal proteinogenic amino-acid residue in the system. alanyl aminopeptidase, encoded by g0422.
- L-lysine ⇌ (R)-beta-lysine in the system. lysine 2,3-aminomutase, encoded by g0443.
- ATP + (R)-beta-lysine + 3-methylcrotonoyl-CoA-carboxylase-lysine → AMP + EF-P-lysyl-lysine + diphosphate + H+ in the system. EF-P-lysine lysyltransferase, encoded by g0441.
- Peptidoglycan-dimer → GlcNAc-1-6-anhydro-MurNAc-pentapeptide + NAcMur-Peptide-NAcGlc-Undecaprenols in the system. murein hydrolase, encoded by g0417 or g0691 or g1180 or g3563 or g3773.
- DNA-3-methyladenines + H2O → 3-methyladenine + DNA with removed adenine mismatch leaving an AP site in the system. 3 methyl-adenine DNA glycosylase (EC 3.2.2.20), encoded by g1447.
- FMN + H2O → phosphate + riboflavin in the system. FMN phosphatase (EC 3.1.3.102), encoded by g1803.
- beta-D-fructofuranose 1-phosphate + H2O → beta-D-fructofuranose + phosphate in the system. fructose-1-phosphatase, encoded by g3390.
- D-gluconate 6-phosphate + H2O → D-gluconate + phosphate in the system. 6-phosphogluconate phosphatase;gluconate 6-phosphate phosphatase;6-phospho D-gluconate phosphatase, encoded by g1974 or g3003.
- dTTP + H2O → diphosphate + H+ + dTMP in the system. dTTP pyrophosphatase;dTTP pyrophosphohydrolase (EC 3.6.1.9), encoded by g0406.
- N-ethylmaleimide + NADPH + H+ → N-ethylsuccinimide + NADP+ in the system. N-ethylmaleimide reductase, encoded by g1475.
- 3,4-dihydroxyphenylacetyl-CoA + H2O → CoA + 3,4-dihydroxyphenylacetate + H+ in the system. hydroxyphenylacetyl-CoA thioesterase, encoded by g1631.
- cyclic-AMP + H2O → AMP + H+ in the system. cAMP phosphodiesterase (EC 3.1.4.53), encoded by g0470.
- NADH + H2O → AMP + reduced beta-nicotinamide D-ribonucleotide + 2 H+ in the system. NADH pyrophosphatase (EC 3.6.1.22), encoded by g3778.
- GMP-N-epsilon-(N-alpha-acetyl lysine methyl ester) 5'-phosphoramidate + H2O → N-alpha-acetyl lysine methyl ester + GMP in the system. purine nucleoside phosphoramidase, encoded by g0684.
- -Gln- + S-Adenosyl-L-methionine → S-adenosyl-L-homocysteine + H+ + N(5)-methyl-L-glutamine residue in the system. protein-(glutamine-N5) methyltransferase (EC 2.1.1.297), encoded by g3165.
- CPD0-1181 + H2O → CPD0-1182 + CPD0-1183 in the system. peptidoglycan DD-endopeptidase MepM;murein DD-endopeptidase;peptidoglycan DD-endopeptidase MepH;meso-diaminopimelic acid-D-alanyl endopeptidase, encoded by g1218 or g2864 or g3061.
- CPD0-1182 + CPD0-1183 → CPD0-1185 + D-alanine + H+ in the system. L,D-transpeptidase, encoded by g2863.
- D-alanine + oxygen + H2O → ammonium + hydrogen peroxide + pyruvate in the system. D-alanine oxidase (EC 1.4.3.19), encoded by g1293. PMID 11744710, 9827558.
- N-acetyl-muramoyl-(L-alanyl-gamma-D-glutamyl-L-lysyl-D-alanyl-D-alanine) + H2O ⇌ N-acetyl-muramoyl-(L-alanyl-gamma-D-glutamyl-L-lysyl-D-alanine) + D-alanine in the system. D-alanyl-D-alanine carboxypeptidase (EC 3.4.16.4), encoded by g3565.
- L-alanyl-gamma-D-glutamyl-L-lysyl-D-alanyl-D-alanine + H2O ⇌ L-alanyl-gamma-D-glutamyl-L-lysyl-D-alanine + D-alanine in the system. D-alanyl-D-alanine carboxypeptidase (EC 3.4.16.4), encoded by g2146.
- Nalpha,Nepsilon-diacetyl-lysyl-D-alanyl-D-alanine + H2O ⇌ Nalpha,Nepsilon-diacetyl-lysyl-D-alanine + D-alanine + H+ in the system. D-alanyl-D-alanine carboxypeptidase (EC 3.4.16.4), encoded by g2146 or g3565.
- CPD-12991 + H2O → Amino-Acids-20 + L-aspartate in the system. isoaspartyl dipeptidase;isoaspartyl dipeptide hydrolase (EC 3.4.19.5), encoded by g0741. PMID 7876157, 4880759.
- fumarate + L-aspartate → 2-iminosuccinate + H+ + succinate in the system. L-aspartate oxidase, encoded by g3240.
- General-Protein-Substrates + H2O → 2 H+ + 2 C-terminal proteinogenic amino-acid residue in the system. serine endoprotease, encoded by g0283 or g0380.
- 3-sulfino-L-alanine + H2O → L-alanine + H+ + sulfite in the system. cysteine sulfinate desulfinase, encoded by g3319.
- 2'-deoxyuridine in DNA + H2O → DNA with removed adenine mismatch leaving an AP site + uracil in the system. uracil-DNA glycosylase (EC 3.2.2.27), encoded by g3670.
- selenophosphate + a 5-[(methylamino)methyl]-2-thiouridine34 in tRNA → thiophosphate + Mnm5Se2U-containing-tRNAs in the system. tRNA 2-selenouridine synthase, encoded by g1273.
- ATP + H2O → ADP + H+ + phosphate in the system. glutathione exporter, encoded by g3708 or g3709.
- H2O + XTP → diphosphate + H+ + XMP in the system. xanthosine triphosphate pyrophosphatase (EC 3.6.1.66), encoded by g1918.
- ammonium + ATP + XMP → AMP + GMP + diphosphate + 2 H+ in the system. xanthosine-5'-phosphate:ammonia ligase (AMP-forming), encoded by g2742.
- dITP + H2O → dIMP + diphosphate + H+ in the system. deoxyinosine triphosphate pyrophosphatase (EC 3.6.1.66), encoded by g1918.
- 4 Fe2+ + oxygen + 4 H+ → 4 Fe3+ + 2 H2O in the system. ferroxidase (EC 1.16.3.1), encoded by g2537.
- ADP-D-ribose + H2O → AMP + ribose-5-phosphate + 2 H+ in the system. ADP-ribose pyrophosphatase;ADP-ribose pyrophosphohydrolase;ADP-sugar pyrophosphatase (EC 3.6.1.53, 3.6.1.13), encoded by g0472.
- -Gln- + S-Adenosyl-L-methionine → S-adenosyl-L-homocysteine + H+ + N(5)-methyl-L-glutamine residue in the system. protein-glutamine N-methyltransferase (EC 2.1.1.298), encoded by g3141.
- NADPH + H+ + trans-Delta2, cis-Delta4-decadienoyl-CoA → NADP+ + (2E)-dec-2-enoyl-CoA in the system. 2,4-dienoyl-CoA reductase (EC 1.3.1.34), encoded by g0723.
- DNA-deoxycytidine-thymidine-dimer + hn → Cytidine-In-Single-Stranded-DNAs + DNA-thymidines in the system. deoxyribodipyrimidine photolyase (EC 4.1.99.3), encoded by g2086.
- D-tartrate ⇌ oxaloacetate + H2O in the system. D-tartrate dehydratase (EC 4.2.1.81), encoded by g3905.
- FAD + -Thr- → AMP + Protein-flavinated-threonines in the system. flavin transferase (EC 2.7.1.180), encoded by g1882. PMID 23558683.
- scyllo-inositol + NADP+ ⇌ scyllo-inosose + NADPH + H+ in the system. scyllo-inositol dehydrogenase (NADP+) (EC 1.1.1.371), encoded by g0623. PMID 20133360.
- 5-methylcytosine + H+ + H2O → ammonium + thymine in the system. 5-methylcytosine deaminase (EC 3.5.4.1), encoded by g1441.
- dGMP + H2O → 2'-deoxyguanosine + phosphate in the system. dGMP 5'-phosphate phosphohydrolase;dGMP phosphatase (EC 3.1.3.89), encoded by g1000. PMID 15489502.
- 5-fluorocytosine + H+ + H2O → ammonium + 5-fluorouracil in the system. 5-fluorocytosine deaminase (EC 3.5.4.1), encoded by g1441.
- →. ammonium transporter, encoded by g1763.
- adenosine 3'-monophosphate + H2O → adenosine + phosphate in the system. adenosine 3' nucleotidase;adenosine 3'-phosphate phosphohydrolase;3'AMP phosphatase (EC 3.1.3.6), encoded by g1000. PMID 15489502.
- Carboxylic-esters + H2O → Alcohols + Carboxylates + H+ in the system. carboxylesterase;carboxylic ester hydrolase (EC 3.1.1.1), encoded by g2565.
- cytidine-3'-monophosphate + H2O → cytidine + phosphate in the system. cytidine 3' nucleotidase;3'CMP phosphatase;cytidine 3'-phosphate phosphohydrolase (EC 3.1.3.6), encoded by g1000. PMID 15489502.
- carbonic acid ⇌ CO2 + H2O in the system. carbonic anhydrase (EC 4.2.1.1), encoded by g3877.
- AMP + GTP → ADP + GDP in the system. AMP kinase (GTP) (EC 2.7.4.4), encoded by g1134. PMID 8650159.
- 2 ATP + 2 cob(II)inamide + Reduced-Flavoproteins → 2 adenosylcobinamide + Oxidized-Flavoproteins + 2 triphosphate + 2 H+ in the system. cobinamide adenosyltransferase (EC 2.5.1.17), encoded by g0424 or g3456.
- adenosylcobinamide + GTP → adenosyl-cobinamide phosphate + GDP + H+ in the system. GTP:adenosylcobinamide phosphotransferase (EC 2.7.1.156), encoded by g3439.
- adenosylcobinamide + NTP → adenosyl-cobinamide phosphate + H+ + NDP in the system. purine triphosphate:adenosylcobinamide phosphotransferase;adenosylcobinamide kinase (EC 2.7.1.156), encoded by g3439.
- triphosphate + H2O → diphosphate + phosphate in the system. inorganic triphosphatase;triphosphate phosphatase (EC 3.6.1.25), encoded by g0076 or g2727.
- Beta-Lactams + H2O → CPD-8550 + H+ in the system. carbapenemase;beta-lactamase;PSE-4 beta-lactamase;penicillinase (EC 3.5.2.6), encoded by g2146 or g3618.
- 13(S)-HPOTE + NADPH + H+ → 13(S)-HOT + NADP+ + H2O in the system. hydroperoxylinolenate reductase, encoded by g0857. PMID 11418106.
- ATP + H2O → ADP + H+ + phosphate in the system. ATPase;ATP phosphatase;ATP triphosphatase (EC 3.6.1.15, 3.6.1.3), encoded by g3155.
- ATP + H2O → AMP + diphosphate + H+ in the system. ATP pyrophosphatase (EC 3.6.1.8), encoded by g1056.
- 3 NADH + nitrite + 5 H+ → ammonium + 3 NAD+ + 2 H2O in the system. nitrite reductase - NADH dependent (EC 1.7.1.15), encoded by g2843. PMID 4147887, 7030314, 6297458, 1435259.
- (S)-(+)-allantoin ⇌ (R)-(-)-allantoin in the system. allantoin racemase (EC 5.1.99.3), encoded by g1092.
- ACYL-COA + H2O → CoA + Carboxylates + H+ in the system. acyl-CoA thioesterase;acyl-coA hydrolase (long chain) (EC 3.1.2.20), encoded by g1182 or g1834.
- ATP + Protein-L-serine-or-L-threonine → ADP + H+ + Protein-Ser-or-Thr-phosphate in the system. serine/threonine protein kinase (EC 2.7.11.21, 2.7.11.22, 2.7.11.13, 2.7.11.1, 2.7.11.17, 2.7.11.12), encoded by g0087 or g0721.
- N-acetylputrescine + H2O → acetate + putrescine in the system. acetylpolyamine amidohydrolase (EC 3.5.1.62), encoded by g2632 or g3309.
- 2-iminoacetate + H+ + H2O → ammonium + glyoxylate in the system. 2-iminoacetate deaminase, encoded by g1293.
- (R)-NADPHX → (S)-NADPHX in the system. NADPHX epimerase (EC 5.1.99.6), encoded by g0435. PMID 21994945.
- ADP + (S)-NADPHX → AMP + NADPH + H+ + phosphate in the system. (S)-NADPHX dehydratase (EC 4.2.1.136), encoded by g0435. PMID 21994945.
- 3-hydroxyaminophenol ⇌ aminohydroquinone in the system. 3-(hydroxyamino)phenol mutase (EC 5.4.4.3), encoded by g2169.
- furfural + NADH + H+ → furfuryl alcohol + NAD+ in the system. furfural reductase;NADH-dependent furfural reductase;furfuryl:NAD+oxidoreductase, encoded by g1067.
- DNA (CONTAINING 6-O-METHYLGUANINE) + PROT-CYS → DNA-Guanines + Protein-S-methyl-L-cysteine in the system. O6-alkylguanine-DNA-alkyltransferase;O-6-methylguanine-DNA methyltransferase (EC 2.1.1.63), encoded by g3519.
- Ribonucleoside-Monophosphates + H2O → phosphate + Ribonucleosides in the system. UMP phosphatase;5'-nucleotidase;ribonucleoside monophosphate phosphohydrolase;nucleoside 5'-monophosphate phosphatase;5'-ribonucleotidase;pyrimidine nucleotidase (EC 3.1.3.5), encoded by g1000 or g2184.
- ATP + N(6)-(D-erythrulosyl)-L-lysine residue ⇌ ADP + H+ + N(6)-(3-O-phospho-D-erythrulosyl)-L-lysine residue in the system. protein-erythrulosamine 3-kinase, encoded by g3008. PMID 11522682, 11016445.
- L-serine → ammonium + pyruvate in the system. L-serine dehydratase;L-serine ammonia-lyase;serine deaminase;L-serine deaminase (EC 4.3.1.17), encoded by g0973 or g2365.
- DNA containing an apurinic/apyrimidinic site → 3-terminal-unsaturated-sugars + 5-Phospho-terminated-DNAs + H+ in the system. DNA-AP site lyase (EC 4.2.99.18), encoded by g0055 or g3906.
- 3-Hydroxy-Terminated-DNAs + 5-Phospho-terminated-DNAs + NAD+ → AMP + DNA-N + beta-nicotinamide D-ribonucleotide + H+ in the system. DNA ligase (EC 6.5.1.6, 6.5.1.2), encoded by g1984 or g1986 or g2719.
- N-cyclohexylformamide ⇌ cyclohexyl-isocyanide + H2O in the system. N-cyclohexylformamide hydratase (EC 4.2.1.103), encoded by g3494.
- Gcv-H + Lipoyl-ACP → Acyl carrier protein + PROTEIN-LIPOYLLYSINE + H+ in the system. lipoyl-protein ligase, encoded by g3567.
- adenosine 3',5'-bisphosphate + H2O → AMP + phosphate in the system. 3'(2'),5'-bisphosphate nucleotidase (EC 3.1.3.7), encoded by g0549.
- Protein-With-N-Terminal-Met + H2O → L-methionine + N-Terminal amino acid in the system. methionine aminopeptidase (EC 3.4.11.18), encoded by g2458.
- NADH + 2 Oxidized-Putidaredoxins → NAD+ + H+ + 2 Reduced-Putidaredoxins in the system. putidaredoxin-NAD+ reductase (EC 1.18.1.5), encoded by g1848.
- (2S)-2-(formylamino)-4-(methylthio)butanoyl + H2O → formate + (2S)-2-ammonio-4-(methylsulfanyl)butanoyl in the system. peptide deformylase (EC 3.5.1.88), encoded by g2576.
- N-Carbamoyl-L-Amino-Acids + 2 H+ + H2O → ammonium + CO2 + L-Amino-Acids in the system. N-carbamoyl-L-amino-acid hydrolase (EC 3.5.1.87), encoded by g1458 or g1479.
- perakine + NADPH + H+ → raucaffrinoline + NADP+ in the system. perakine reductase (EC 1.1.1.317), encoded by g3833.
- Peptidoglycans + H2O → ditrans,octacis-undecaprenyldiphospho-N-acetyl-(N-acetylglucosaminyl)muramate + CPD-17583 in the system. N-acetylmuramoyl-L-alanine amidase;N-acetylmuramyl-L-alanine amidase (EC 3.5.1.28, 3.4.24.32), encoded by g0433. PMID 6126517, 5777325, 809432, 803507.
- N-ethylglycine + oxygen + H+ + H2O → ethylamine + glyoxylate + hydrogen peroxide in the system. N-ethylglycine oxidase (EC 1.4.3.19), encoded by g1293. PMID 11744710, 9827558.
- oxygen + sarcosine + H2O → glyoxylate + hydrogen peroxide + methylamine in the system. sarcosine oxidase (EC 1.4.3.19), encoded by g1293. PMID 11744710, 9827558.
- 2 (S)-methylmalonyl-CoA + Long-Chain-Acyl-ACPs + 3 malonyl-CoA + 5 NADPH + 10 H+ → 5 CO2 + 5 CoA + Carboxyphthiodiolenone-PpsAE + 5 NADP+ + 2 H2O in the system. phthiodiolenone synthase, encoded by g0532.
- UDP-N-acetyl-alpha-D-muramoyl-L-alanyl-gamma-D-glutamyl-meso-2,6-diaminopimeloyl-D-alanyl-D-alanine + H2O → D-alanine + UDP-N-acetylmuramoyl-L-alanyl-gamma-D-glutamyl-meso-2,6-diaminopimeloyl-D-alanine in the system. muramoylpentapeptide carboxypeptidase;muramoyl pentapeptide carboxypeptidase (EC 3.4.17.8, 3.4.16.4), encoded by g2146 or g3565.
- Dipeptides-With-Proline-Carboxy + H2O → Amino-Acids-20 + L-proline in the system. Xaa-Pro dipeptidase (EC 3.4.13.9), encoded by g3543.
- DIPEPTIDES + H2O → 2 Amino-Acids-20 in the system. nonspecific dipeptidase (EC 3.4.13.18), encoded by g1240.
- Peptide-with-N-terminal-Alanine + H2O → L-alanine + N-Terminal amino acid in the system. alanyl aminopeptidase (EC 3.4.11.14, 3.4.11.2), encoded by g0422.
- DNA-containing-diamino-hydro-formamidops + H2O → 2,6-diamino-4-hydroxy-5-(N-methyl)formamidopyrimidine + DNA with removed adenine mismatch leaving an AP site in the system. DNA-formamidopyrimidine glycosylase (EC 3.2.2.23), encoded by g2446.
- Glu(-) + S-Adenosyl-L-methionine → S-adenosyl-L-homocysteine + L-glutamate O(5)-methyl ester residue in the system. chemotaxis protein methyltransferase (EC 2.1.1.80), encoded by g1409 or g2051.
- Arachidoyl-ACPs + 2 (S)-methylmalonyl-CoA + 3 malonyl-CoA + 5 NADPH + 10 H+ → C32-carboxyphthiodiolenone-PpsAE + 5 CO2 + 5 CoA + 5 NADP+ + 2 H2O in the system. C31-phthiodiolenone synthase, encoded by g0532.
- a DNA containing Sp methyl phosphotriester + PROT-CYS → a DNA without Sp methyl phosphotriester + H+ + Protein-S-methyl-L-cysteine in the system. methylphosphotriester-DNA-protein-cysteine S methyltransferase, encoded by g3519.
- ATP + biotin + H+ → biotinyl-5'-adenylate + diphosphate in the system. biotin-ATP ligase (EC 6.3.4.15), encoded by g2102.
- NADP+ + Reduced-flavodoxins ⇌ NADPH + Oxidized-flavodoxins + H+ in the system. flavodoxin-NADP+ oxidoreductase;flavodoxin-NADP oxidoreductase;flavodoxin-NADP+ reductase (EC 1.19.1.1), encoded by g1761.
- 3-Phosphomonucleotides + H2O → phosphate + Ribonucleosides in the system. 3'-nucleotidase;nucleoside 3'-monophosphate phosphatase (EC 3.1.3.6), encoded by g1000.
- 2 A-REDUCED-TORY-PROTEIN + hydrogen peroxide + 2 H+ → 2 Cytochromes-C-Oxidized + 2 H2O in the system. cytochrome c peroxidase (EC 1.11.1.5), encoded by g3711.
- a tRNA uridine13 → a pseudouridine13 in tRNA in the system. tRNA pseudouridine13 synthase (EC 5.4.99.27), encoded by g1001.
- a tRNA uridine65 → a pseudouridine65 in tRNA in the system. tRNA pseudouridine65 synthase (EC 5.4.99.26), encoded by g2546.
- a tRNA uridine55 → a pseudouridine55 in tRNA in the system. tRNA pseudouridine55 synthase (EC 5.4.99.25), encoded by g2295.
- 23S-rRNA-uridine955-2504-2580 → 23S-rRNA-pseudouridine955-2504-2580 in the system. 23S rRNA pseudouridine955/2504/2580 synthase (EC 5.4.99.24), encoded by g0329.
- 23S-rRNA-uridine1911-1915-1917 → 23S-rRNA-pseudouridine1911-1915-1917 in the system. 23S rRNA pseudouridine1911/1915/1917 synthase (EC 5.4.99.23), encoded by g1287.
- 23S-rRNA-uridine2605 → 23S-rRNA-pseudouridine2605 in the system. 23S rRNA pseudouridine2605 synthase (EC 5.4.99.22), encoded by g1174.
- 23S-rRNA-uridine2604 → 23S-rRNA-pseudouridine2604 in the system. 23S rRNA pseudouridine2604 synthase (EC 5.4.99.21), encoded by g0268.
- 23S-rRNA-uridine2457 → 23S-rRNA-pseudouridine2457 in the system. 23S rRNA pseudouridine2457 synthase (EC 5.4.99.20), encoded by g3079.
- 16S-rRNA-uridine516 → 16S-rRNA-pseudouridine516 in the system. 16S rRNA pseudouridine516 synthase (EC 5.4.99.19), encoded by g3768.
- ATP + N-acetyl-D-galactosamine → ADP + N-acetyl-alpha-D-galactosamine 1-phosphate + H+ in the system. N-acetyl-D-galactosamine 1-kinase (EC 2.7.1.162, 2.7.1.157), encoded by g0990.
- ATP + N(6)-(D-fructosyl)-L-lysine(1+) residue → ADP + H+ + N(6)-(3-O-phospho-D-fructosyl)-L-lysine residue in the system. protein-fructosamine 3-kinase (EC 2.7.1.171), encoded by g3008.
- Protein-With-N-Terminal-X-Pro + H2O → Amino-Acids-20 + H+ + Protein-With-N-Terminal-Pro in the system. barley leucine aminopeptidase;neutral leucine aminopeptidase;acidic-leucine aminopeptidase;cytosolic leucyl aminopeptidase;acidic leucine aminopeptidase (EC 3.4.11.9, 3.4.11.1), encoded by g2531.
- L-ornithine + succinyl-CoA → CoA + N2-succinyl-L-ornithine + H+ in the system. ornithine succinyltransferase (EC 2.3.1.109), encoded by g0850.
- CPD-19186 + PROT-CYS → Protein-S-methyl-L-cysteine + a thymine in DNA in the system. O4-methylthymine-DNA methyltransferase;O-4-methylthymine-DNA methyltransferase (EC 2.1.1.63), encoded by g3519.